One subsystem of model (SysBioInra/RBApy), a genome-scale metabolic model of Arabidopsis thaliana: 12 reactions and 25 genes.

- Inositol 1-phosphate <=> D-Glucose 6-phosphate in the cytosol. inositol-3-phosphate synthase isozyme 2 / myo-inositol-1-phosphate synthase 2 / MI-1-P synthase 2 / IPS 2 (EC 5.5.1.4), encoded by MIPS2 [AT2G22240] or MIPS1 [AT4G39800] or MIPS3 [AT5G10170].
- ATP_c + 1-Phosphatidyl-D-myo-inositol => ADP_c + 1-Phosphatidyl-1D-myo-inositol 3-phosphate in the cytosol. phosphatidylinositol 3-kinase (PI3K) (EC 2.7.1.137), encoded by VPS34 [AT1G60490].
- 1D-myo-Inositol 1,3,4,5,6-pentakisphosphate + ATP_c => myo-Inositol hexakisphosphate + ADP_c in the cytosol. protein kinase (ADK1) (EC 2.7.1.158), no gene assigned.
- ATP_c + 1-Phosphatidyl-D-myo-inositol => ADP_c + 1-Phosphatidyl-1D-myo-inositol 4-phosphate in the cytosol. ATPI4K ALPHA (Arabidopsis thaliana phosphatidylinositol 4-kinase alpha); inositol or phosphatidylinositol kinase (EC 2.7.1.67), encoded by ATPI4K ALPHA [AT1G49340].
- ATP_c + 1-Phosphatidyl-1D-myo-inositol 4-phosphate => ADP_c + 1-Phosphatidyl-D-myo-inositol 4,5-bisphosphate in the cytosol. phosphatidylinositol-4-phosphate 5-kinase family protein (EC 2.7.1.68), encoded by AT1G10900 or PIP5K1 [AT1G21980] or AT1G60890 or FAB1C [AT1G71010] or PIP5K2 [AT1G77740] or PIP5K3 [AT2G26420] or PIP5K5 [AT2G41210] or PIP5K6 [AT3G07960] or PIP5K9 [AT3G09920] or FAB1B [AT3G14270] or PIP5K4 [AT3G56960] or FAB1A [AT4G33240].
- Inositol 1-phosphate + H2O_c <=> myo-Inositol + Orthophosphate_c in the cytosol. inositol-1(or 4)-monophosphatase, putative / inositol monophosphatase, putative / IMPase, putative (EC 3.1.3.25), encoded by VTC4 [AT3G02870].
- myo-Inositol + Oxygen_c => D-Glucuronate + H2O_c in the cytosol. MIOX1 (MYO-INISITOL OXYGENASE), oxidoreductase (EC 1.13.99.1), encoded by MIOX1 [AT1G14520] or MIOX2 [AT2G19800] or MIOX4 [AT4G26260] or MIOX5 [AT5G56640].
- myo-Inositol 4-phosphate + H2O_c => myo-Inositol + Orthophosphate_c in the cytosol. inositol-1(or 4)-monophosphatase, putative / inositol monophosphatase, putative / IMPase, putative (EC 3.1.3.25), encoded by VTC4 [AT3G02870].
- 1D-myo-Inositol 3-phosphate + H2O_c => myo-Inositol + Orthophosphate_c in the cytosol. inositol-1(or 4)-monophosphatase, putative / inositol monophosphatase, putative / IMPase, putative (EC 3.1.3.25), encoded by VTC4 [AT3G02870].
- 1D-myo-Inositol 1,4-bisphosphate + H2O_c => myo-Inositol 4-phosphate + Orthophosphate_c in the cytosol. 3(2),5-bisphosphate nucleotidase (EC 3.1.3.57), encoded by SAL1 [AT5G63980].
- 1D-myo-Inositol 1,3,4-trisphosphate + H2O_c => D-myo-Inositol 3,4-bisphosphate + Orthophosphate_c in the cytosol. 3(2),5-bisphosphate nucleotidase (EC 3.1.3.57), encoded by SAL1 [AT5G63980].
- Phosphatidylinositol-3,4,5-trisphosphate + H2O_c => 1-Phosphatidyl-D-myo-inositol 4,5-bisphosphate + Orthophosphate_c in the cytosol. expressed protein (EC 3.1.3.67), encoded by PEN2 [AT3G19420] or PEN3 [AT3G50110].

Genes: MIPS2, MIPS1, MIPS3, VTC4, VPS34, SAL1, AT1G10900, PIP5K1, AT1G60890, FAB1C, PIP5K2, PIP5K3, PIP5K5, PIP5K6, PIP5K9, FAB1B, PIP5K4, FAB1A, PEN2, PEN3, ATPI4K ALPHA, MIOX1, MIOX2, MIOX4, MIOX5

Subsystem: Inositol phosphate metabolism